Pathway: Biosynthesis of amino acids - Methanococcoides burtonii
KEGG pathway mbu01230
Organism: Methanococcoides burtonii (Prokaryotes > Archaea > Methanobacteriota > Methanococcoides)
Derived from the reference map by orthology, which does not show that the pathway is active here.
Class: Pathway map

This map presents a modular architecture of the biosynthesis pathways of twenty amino acids, which may be viewed as consisting of the core part and its extensions. The core part is the KEGG module for conversion of three-carbon compounds from glyceraldehyde-3P to pyruvate, together with the pathways around serine and glycine. This KEGG module is the most conserved one in the KEGG MODULE database and is found in almost all the completely sequenced genomes. The extensions are the pathways containing the reaction modules RM001, RM033, RM032, and RM002 for biosynthesis of branched-chain amino acids (left) and basic amino acids (bottom), and the pathways for biosynthesis of histidine and aromatic amino acids (top right). It is interesting to note that the so-called essential amino acids that cannot be synthesized in human and other organisms generally appear in these extensions. Furthermore, the bottom extension of basic amino acids appears to be most divergent containing multiple pathways for lysine biosynthesis and multiple gene sets for arginine biosynthesis.

Valine/isoleucine biosynthesis, pyruvate => valine / 2-oxobutanoate => isoleucine (module M00019, complete in this genome):
Step 1: Pyruvate => (S)-2-Acetolactate. (S)-2-Acetolactate + CO2 <=> 2 Pyruvate (R00226, EC 2.2.1.6). Catalysed by acetolactate synthase I/II/III large subunit: Mbur_0174, Mbur_0680, Mbur_0710; acetolactate synthase I/III small subunit: Mbur_0709.
Step 2: (S)-2-Acetolactate <=> 3-Hydroxy-3-methyl-2-oxobutanoic acid (R05071, EC 1.1.1.86). Catalysed by ketol-acid reductoisomerase: Mbur_0708.
Step 3: 3-Hydroxy-3-methyl-2-oxobutanoic acid => (R)-2,3-Dihydroxy-3-methylbutanoate. (R)-2,3-Dihydroxy-3-methylbutanoate + NADP+ <=> 3-Hydroxy-3-methyl-2-oxobutanoic acid + NADPH + H+ (R04440, EC 1.1.1.86). Catalysed by ketol-acid reductoisomerase: Mbur_0708.
Alternative to steps 2-3: (S)-2-Acetolactate => (R)-2,3-Dihydroxy-3-methylbutanoate. (R)-2,3-Dihydroxy-3-methylbutanoate + NADP+ <=> (S)-2-Acetolactate + NADPH + H+ (R04439, EC 1.1.1.86). Catalysed by ketol-acid reductoisomerase: Mbur_0708.
Step 4: (R)-2,3-Dihydroxy-3-methylbutanoate => 3-Methyl-2-oxobutanoic acid. (R)-2,3-Dihydroxy-3-methylbutanoate <=> 3-Methyl-2-oxobutanoic acid + H2O (R04441, EC 4.2.1.9). Catalysed by dihydroxy-acid dehydratase: Mbur_2246.
Step 5: 3-Methyl-2-oxobutanoic acid <=> L-Valine. L-Valine + 2-Oxoglutarate <=> 3-Methyl-2-oxobutanoic acid + L-Glutamate (R01214, EC 2.6.1.42). Catalysed by branched-chain amino acid aminotransferase: ilvE (Mbur_1543).
Step 6: New starting compound: 2-Oxobutanoate => (S)-2-Aceto-2-hydroxybutanoate. Pyruvate + 2-Oxobutanoate <=> (S)-2-Aceto-2-hydroxybutanoate + CO2 (R08648, EC 2.2.1.6). Catalysed by acetolactate synthase I/II/III large subunit: Mbur_0174, Mbur_0680, Mbur_0710; acetolactate synthase I/III small subunit: Mbur_0709.
Step 7: (S)-2-Aceto-2-hydroxybutanoate <=> (R)-3-Hydroxy-3-methyl-2-oxopentanoate (R05069, EC 1.1.1.86). Catalysed by ketol-acid reductoisomerase: Mbur_0708.
Step 8: (R)-3-Hydroxy-3-methyl-2-oxopentanoate => (R)-2,3-Dihydroxy-3-methylpentanoate. (R)-2,3-Dihydroxy-3-methylpentanoate + NADP+ <=> (R)-3-Hydroxy-3-methyl-2-oxopentanoate + NADPH + H+ (R05068, EC 1.1.1.86). Catalysed by ketol-acid reductoisomerase: Mbur_0708.
Step 9: (R)-2,3-Dihydroxy-3-methylpentanoate => (S)-3-Methyl-2-oxopentanoic acid. (R)-2,3-Dihydroxy-3-methylpentanoate <=> (S)-3-Methyl-2-oxopentanoic acid + H2O (R05070, EC 4.2.1.9). Catalysed by dihydroxy-acid dehydratase: Mbur_2246.
Step 10: (S)-3-Methyl-2-oxopentanoic acid <=> L-Isoleucine. L-Isoleucine + 2-Oxoglutarate <=> (S)-3-Methyl-2-oxopentanoic acid + L-Glutamate (R02199, EC 2.6.1.42). Catalysed by branched-chain amino acid aminotransferase: ilvE.

Glycolysis, core module involving three-carbon compounds (module M00002, complete in this genome):
Step 1: Glycerone phosphate <=> D-Glyceraldehyde 3-phosphate. D-Glyceraldehyde 3-phosphate <=> Glycerone phosphate (R01015, EC 5.3.1.1). Catalysed by triosephosphate isomerase (TIM): Mbur_1995.
Step 2: D-Glyceraldehyde 3-phosphate <=> 3-Phospho-D-glyceroyl phosphate. D-Glyceraldehyde 3-phosphate + Orthophosphate + NAD+ <=> 3-Phospho-D-glyceroyl phosphate + NADH + H+ (R01061, EC 1.2.1.59). Catalysed by glyceraldehyde-3-phosphate dehydrogenase (NAD(P)+) (phosphorylating): Mbur_0851. Alternatively: D-Glyceraldehyde 3-phosphate + Orthophosphate + NADP+ <=> 3-Phospho-D-glyceroyl phosphate + NADPH + H+ (R01063, EC 1.2.1.59). Catalysed by glyceraldehyde-3-phosphate dehydrogenase (NAD(P)+) (phosphorylating): Mbur_0851.
Step 3: 3-Phospho-D-glyceroyl phosphate <=> 3-Phospho-D-glycerate. ATP + 3-Phospho-D-glycerate <=> ADP + 3-Phospho-D-glyceroyl phosphate (R01512, EC 2.7.2.3). Catalysed by phosphoglycerate kinase: Mbur_1345.
Step 4: 3-Phospho-D-glycerate <=> 2-Phospho-D-glycerate. 2-Phospho-D-glycerate <=> 3-Phospho-D-glycerate (R01518, EC 5.4.2.12). Catalysed by 2,3-bisphosphoglycerate-independent phosphoglycerate mutase: Mbur_1914; 2,3-bisphosphoglycerate-independent phosphoglycerate mutase: Mbur_1982.
Step 5: 2-Phospho-D-glycerate <=> Phosphoenolpyruvate. 2-Phospho-D-glycerate <=> Phosphoenolpyruvate + H2O (R00658, EC 4.2.1.11). Catalysed by enolase 1/2/3: Mbur_1687.
Step 6: Phosphoenolpyruvate => Pyruvate. ATP + Pyruvate <=> ADP + Phosphoenolpyruvate (R00200, EC 2.7.1.40). Catalysed by pyruvate kinase: Mbur_0469.

Tryptophan biosynthesis, chorismate => tryptophan (module M00023, complete in this genome):
Step 1: Chorismate => Anthranilate. Chorismate + Ammonia <=> Anthranilate + Pyruvate + H2O (R00985, EC 4.1.3.27). Catalysed by anthranilate synthase component I: trpE (Mbur_2365); anthranilate synthase component II: trpG (Mbur_2366). Alternatively: Chorismate + L-Glutamine <=> Anthranilate + Pyruvate + L-Glutamate (R00986, EC 4.1.3.27). Catalysed by anthranilate synthase component I: trpE; anthranilate synthase component II: trpG.
Step 2: Anthranilate => N-(5-Phospho-D-ribosyl)anthranilate. N-(5-Phospho-D-ribosyl)anthranilate + Diphosphate <=> Anthranilate + 5-Phospho-alpha-D-ribose 1-diphosphate (R01073, EC 2.4.2.18). Catalysed by anthranilate phosphoribosyltransferase: trpD (Mbur_2363).
Step 3: N-(5-Phospho-D-ribosyl)anthranilate <=> 1-(2-Carboxyphenylamino)-1-deoxy-D-ribulose 5-phosphate (R03509, EC 5.3.1.24). Catalysed by phosphoribosylanthranilate isomerase: trpF (Mbur_2364).
Step 4: 1-(2-Carboxyphenylamino)-1-deoxy-D-ribulose 5-phosphate => Indoleglycerol phosphate. 1-(2-Carboxyphenylamino)-1-deoxy-D-ribulose 5-phosphate <=> Indoleglycerol phosphate + CO2 + H2O (R03508, EC 4.1.1.48). Catalysed by indole-3-glycerol phosphate synthase: trpC (Mbur_0107).
Step 5: Indoleglycerol phosphate => L-Tryptophan. L-Serine + Indoleglycerol phosphate <=> L-Tryptophan + D-Glyceraldehyde 3-phosphate + H2O (R02722, EC 4.2.1.20). Catalysed by tryptophan synthase alpha chain: trpA (Mbur_0109); tryptophan synthase beta chain: trpB1 (Mbur_0108); tryptophan synthase beta chain: trpB2 (Mbur_1100).

Ornithine biosynthesis, glutamate => ornithine (module M00028, complete in this genome):
Step 1: L-Glutamate => N-Acetyl-L-glutamate. Acetyl-CoA + L-Glutamate <=> CoA + N-Acetyl-L-glutamate (R00259, EC 2.3.1.1). Catalysed by amino-acid N-acetyltransferase: Mbur_0051, Mbur_1430; glutamate N-acetyltransferase / amino-acid N-acetyltransferase: Mbur_1340.
Step 2: N-Acetyl-L-glutamate => N-Acetyl-L-glutamate 5-phosphate. ATP + N-Acetyl-L-glutamate <=> ADP + N-Acetyl-L-glutamate 5-phosphate (R02649, EC 2.7.2.8). Catalysed by acetylglutamate kinase: Mbur_0056.
Step 3: N-Acetyl-L-glutamate 5-phosphate => N-Acetyl-L-glutamate 5-semialdehyde. N-Acetyl-L-glutamate 5-semialdehyde + Orthophosphate + NADP+ <=> N-Acetyl-L-glutamate 5-phosphate + NADPH + H+ (R03443, EC 1.2.1.38). Catalysed by N-acetyl-gamma-glutamyl-phosphate reductase: Mbur_1342.
Step 4: N-Acetyl-L-glutamate 5-semialdehyde => N-Acetylornithine. N-Acetylornithine + 2-Oxoglutarate <=> N-Acetyl-L-glutamate 5-semialdehyde + L-Glutamate (R02283, EC 2.6.1.11). Catalysed by acetylornithine/N-succinyldiaminopimelate aminotransferase: Mbur_2204.
Step 5: N-Acetylornithine => L-Ornithine. N-Acetylornithine + L-Glutamate <=> L-Ornithine + N-Acetyl-L-glutamate (R02282, EC 2.3.1.35). Catalysed by glutamate N-acetyltransferase / amino-acid N-acetyltransferase: Mbur_1340.

Isoleucine biosynthesis, pyruvate => 2-oxobutanoate (module M00535, complete in this genome):
Step 1: Pyruvate => (R)-2-Methylmalate. Acetyl-CoA + Pyruvate + H2O <=> (R)-2-Methylmalate + CoA (R07399, EC 2.3.3.21). Catalysed by (R)-citramalate synthase: cimA (Mbur_0711).
Step 2: (R)-2-Methylmalate => 2-Methylmaleate. (R)-2-Methylmalate <=> 2-Methylmaleate + H2O (R03896, EC 4.2.1.35). Catalysed by 3-isopropylmalate/(R)-2-methylmalate dehydratase large subunit: hacA (Mbur_1883); 3-isopropylmalate/(R)-2-methylmalate dehydratase small subunit: Mbur_1631.
Step 3: 2-Methylmaleate => D-erythro-3-Methylmalate. 2-Methylmaleate + H2O <=> D-erythro-3-Methylmalate (R03898, EC 4.2.1.35). Catalysed by 3-isopropylmalate/(R)-2-methylmalate dehydratase large subunit: hacA; 3-isopropylmalate/(R)-2-methylmalate dehydratase small subunit: Mbur_1631.
Step 4: D-erythro-3-Methylmalate => 2-Oxobutanoate. 2-Oxobutanoate + CO2 + NADH + H+ <=> D-erythro-3-Methylmalate + NAD+ (R00994, EC 1.1.1.85). Catalysed by 3-isopropylmalate dehydrogenase: Mbur_1632.

Citrate cycle, first carbon oxidation, oxaloacetate => 2-oxoglutarate (module M00010, complete in this genome):
Step 1: Oxaloacetate + Acetyl-CoA => Citrate. Citrate + CoA <=> Acetyl-CoA + H2O + Oxaloacetate (R00351, EC 2.3.3.3). Catalysed by citrate (Re)-synthase: Mbur_1075.
Step 2: Citrate => Isocitrate. Citrate <=> cis-Aconitate + H2O (R01325, EC 4.2.1.3). Catalysed by aconitate hydratase 2 / 2-methylisocitrate dehydratase: acnB (Mbur_0316). Then: Isocitrate <=> cis-Aconitate + H2O (R01900, EC 4.2.1.3). Catalysed by aconitate hydratase 2 / 2-methylisocitrate dehydratase: acnB. Alternatively: Citrate <=> Isocitrate (R01324, EC 4.2.1.3). Catalysed by aconitate hydratase 2 / 2-methylisocitrate dehydratase: acnB.
Step 3: Isocitrate => 2-Oxoglutarate. Isocitrate + NAD+ <=> 2-Oxoglutarate + CO2 + NADH + H+ (R00709, EC 1.1.1.41). Catalysed by isocitrate dehydrogenase (NAD+): Mbur_1073.

Proline biosynthesis, glutamate => proline (module M00015, complete in this genome):
Step 1: L-Glutamate => L-Glutamyl 5-phosphate. ATP + L-Glutamate <=> ADP + L-Glutamyl 5-phosphate (R00239, EC 2.7.2.11). Catalysed by glutamate 5-kinase: proB (Mbur_2415).
Step 2: L-Glutamyl 5-phosphate => L-Glutamate 5-semialdehyde. L-Glutamate 5-semialdehyde + Orthophosphate + NADP+ <=> L-Glutamyl 5-phosphate + NADPH + H+ (R03313, EC 1.2.1.41). Catalysed by glutamate-5-semialdehyde dehydrogenase: proA (Mbur_2416).
Step 3: L-Glutamate 5-semialdehyde => (S)-1-Pyrroline-5-carboxylate. L-Glutamate 5-semialdehyde <=> (S)-1-Pyrroline-5-carboxylate + H2O (R03314). Non-enzymatic.
Step 4: (S)-1-Pyrroline-5-carboxylate => L-Proline. L-Proline + NADP+ <=> (S)-1-Pyrroline-5-carboxylate + NADPH + H+ (R01251, EC 1.5.1.2). Catalysed by pyrroline-5-carboxylate reductase: proC (Mbur_2111).

Pentose phosphate pathway, archaea, fructose-6P => ribose-5P (module M00580, complete in this genome):
Step 1: D-Fructose 6-phosphate <=> D-arabino-Hex-3-ulose 6-phosphate. D-arabino-Hex-3-ulose 6-phosphate <=> D-Fructose 6-phosphate (R05339, EC 5.3.1.27). Catalysed by 6-phospho-3-hexuloisomerase: Mbur_1889.
Step 2: D-arabino-Hex-3-ulose 6-phosphate <=> D-Ribulose 5-phosphate. D-Ribulose 5-phosphate + Formaldehyde <=> D-arabino-Hex-3-ulose 6-phosphate (R05338, EC 4.1.2.43). Catalysed by bifunctional enzyme Fae/Hps: fae-hps (Mbur_1994).
Step 3: D-Ribulose 5-phosphate <=> D-Ribose 5-phosphate. D-Ribose 5-phosphate <=> D-Ribulose 5-phosphate (R01056, EC 5.3.1.6). Catalysed by ribose 5-phosphate isomerase A: Mbur_0773.

Arginine biosynthesis, ornithine => arginine (module M00844, complete in this genome):
Step 1: Carbamoyl phosphate + L-Ornithine => L-Citrulline. Carbamoyl phosphate + L-Ornithine <=> Orthophosphate + L-Citrulline (R01398, EC 2.1.3.3). Catalysed by ornithine carbamoyltransferase: Mbur_1057.
Step 2: L-Citrulline + L-Aspartate => N-(L-Arginino)succinate. ATP + L-Citrulline + L-Aspartate <=> AMP + Diphosphate + N-(L-Arginino)succinate (R01954, EC 6.3.4.5). Catalysed by argininosuccinate synthase: Mbur_0873.
Step 3: N-(L-Arginino)succinate => L-Arginine + Fumarate. N-(L-Arginino)succinate <=> Fumarate + L-Arginine (R01086, EC 4.3.2.1). Catalysed by argininosuccinate lyase: Mbur_1025.

Cysteine biosynthesis, serine => cysteine (module M00021, complete in this genome):
Step 1: L-Serine => O-Acetyl-L-serine. L-Serine + Acetyl-CoA <=> O-Acetyl-L-serine + CoA (R00586, EC 2.3.1.30). Catalysed by serine O-acetyltransferase: Mbur_0414.
Step 2: O-Acetyl-L-serine + Hydrogen sulfide => L-Cysteine. O-Acetyl-L-serine + Hydrogen sulfide <=> L-Cysteine + Acetate (R00897, EC 2.5.1.47). Catalysed by cysteine synthase: Mbur_0413.

Lysine biosynthesis, DAP aminotransferase pathway, aspartate => lysine (module M00527, partly present):
Step 1: L-Aspartate => 4-Phospho-L-aspartate. ATP + L-Aspartate <=> ADP + 4-Phospho-L-aspartate (R00480, EC 2.7.2.4). Catalysed by aspartate kinase: Mbur_1980.
Step 2: 4-Phospho-L-aspartate => L-Aspartate 4-semialdehyde. L-Aspartate 4-semialdehyde + Orthophosphate + NADP+ <=> 4-Phospho-L-aspartate + NADPH + H+ (R02291, EC 1.2.1.11). Catalysed by aspartate-semialdehyde dehydrogenase: Mbur_0379.
Step 3: L-Aspartate 4-semialdehyde => (2S,4S)-4-Hydroxy-2,3,4,5-tetrahydrodipicolinate. L-Aspartate 4-semialdehyde + Pyruvate <=> (2S,4S)-4-Hydroxy-2,3,4,5-tetrahydrodipicolinate + H2O (R10147, EC 4.3.3.7). Catalysed by 4-hydroxy-tetrahydrodipicolinate synthase: Mbur_0147.
Step 4: (2S,4S)-4-Hydroxy-2,3,4,5-tetrahydrodipicolinate => 2,3,4,5-Tetrahydrodipicolinate. 2,3,4,5-Tetrahydrodipicolinate + NAD+ + H2O <=> (2S,4S)-4-Hydroxy-2,3,4,5-tetrahydrodipicolinate + NADH + H+ (R04198, EC 1.17.1.8). Catalysed by 4-hydroxy-tetrahydrodipicolinate reductase: Mbur_0148. Alternatively: 2,3,4,5-Tetrahydrodipicolinate + NADP+ + H2O <=> (2S,4S)-4-Hydroxy-2,3,4,5-tetrahydrodipicolinate + NADPH + H+ (R04199, EC 1.17.1.8). Catalysed by 4-hydroxy-tetrahydrodipicolinate reductase: Mbur_0148.
Step 5: 2,3,4,5-Tetrahydrodipicolinate => LL-2,6-Diaminoheptanedioate. LL-2,6-Diaminoheptanedioate + 2-Oxoglutarate <=> 2,3,4,5-Tetrahydrodipicolinate + L-Glutamate + H2O (R07613, EC 2.6.1.83). Catalysed by LL-diaminopimelate aminotransferase: Mbur_1013.
Step 6: LL-2,6-Diaminoheptanedioate => meso-2,6-Diaminoheptanedioate. Reaction R02735. No gene is listed for this step.
Step 7: meso-2,6-Diaminoheptanedioate => L-Lysine. meso-2,6-Diaminoheptanedioate <=> L-Lysine + CO2 (R00451, EC 4.1.1.20). Catalysed by diaminopimelate decarboxylase: Mbur_0628.

Histidine biosynthesis, PRPP => histidine (module M00026, partly present):
Step 1: 5-Phospho-alpha-D-ribose 1-diphosphate => 1-(5-Phospho-D-ribosyl)-ATP. 1-(5-Phospho-D-ribosyl)-ATP + Diphosphate <=> ATP + 5-Phospho-alpha-D-ribose 1-diphosphate (R01071, EC 2.4.2.17). Catalysed by ATP phosphoribosyltransferase: Mbur_1331.
Step 2: 1-(5-Phospho-D-ribosyl)-ATP => Phosphoribosyl-AMP. 1-(5-Phospho-D-ribosyl)-ATP + H2O <=> Phosphoribosyl-AMP + Diphosphate (R04035, EC 3.6.1.31). Catalysed by phosphoribosyl-ATP pyrophosphohydrolase: Mbur_1885.
Step 3: Phosphoribosyl-AMP => 5-(5-Phospho-D-ribosylaminoformimino)-1-(5-phosphoribosyl)-imidazole-4-carboxamide. Phosphoribosyl-AMP + H2O <=> 5-(5-Phospho-D-ribosylaminoformimino)-1-(5-phosphoribosyl)-imidazole-4-carboxamide (R04037, EC 3.5.4.19). Catalysed by phosphoribosyl-AMP cyclohydrolase: hisI (Mbur_1790).
Step 4: 5-(5-Phospho-D-ribosylaminoformimino)-1-(5-phosphoribosyl)-imidazole-4-carboxamide <=> N-(5'-Phospho-D-1'-ribulosylformimino)-5-amino-1-(5''-phospho-D-ribosyl)-4-imidazolecarboxamide (R04640, EC 5.3.1.16). Catalysed by phosphoribosylformimino-5-aminoimidazole carboxamide ribotide isomerase: Mbur_1332, Mbur_1675.
Step 5: N-(5'-Phospho-D-1'-ribulosylformimino)-5-amino-1-(5''-phospho-D-ribosyl)-4-imidazolecarboxamide => D-erythro-1-(Imidazol-4-yl)glycerol 3-phosphate. N-(5'-Phospho-D-1'-ribulosylformimino)-5-amino-1-(5''-phospho-D-ribosyl)-4-imidazolecarboxamide + L-Glutamine <=> D-erythro-1-(Imidazol-4-yl)glycerol 3-phosphate + 1-(5'-Phosphoribosyl)-5-amino-4-imidazolecarboxamide + L-Glutamate (R04558, EC 4.3.2.10). Catalysed by imidazole glycerol-phosphate synthase subunit HisF: Mbur_1857; imidazole glycerol-phosphate synthase subunit HisH: Mbur_1801.
Step 6: D-erythro-1-(Imidazol-4-yl)glycerol 3-phosphate => 3-(Imidazol-4-yl)-2-oxopropyl phosphate. D-erythro-1-(Imidazol-4-yl)glycerol 3-phosphate <=> 3-(Imidazol-4-yl)-2-oxopropyl phosphate + H2O (R03457, EC 4.2.1.19). Catalysed by imidazoleglycerol-phosphate dehydratase: Mbur_1333.
Step 7: 3-(Imidazol-4-yl)-2-oxopropyl phosphate => L-Histidinol phosphate. L-Histidinol phosphate + 2-Oxoglutarate <=> 3-(Imidazol-4-yl)-2-oxopropyl phosphate + L-Glutamate (R03243, EC 2.6.1.9). Catalysed by histidinol-phosphate aminotransferase: hisC (Mbur_2203).
Step 8: L-Histidinol phosphate => L-Histidinol. Reaction R03013. No gene is listed for this step.
Step 9: L-Histidinol => L-Histidinal. L-Histidinol + NAD+ <=> L-Histidinal + NADH + H+ (R03012, EC 1.1.1.23). Catalysed by histidinol dehydrogenase: Mbur_1103.
Step 10: L-Histidinal => L-Histidine. L-Histidinal + H2O + NAD+ <=> L-Histidine + NADH + H+ (R01163, EC 1.1.1.23). Catalysed by histidinol dehydrogenase: Mbur_1103.

Methionine biosynthesis, aspartate => homoserine => methionine (module M00017, partly present):
Step 1: L-Aspartate => 4-Phospho-L-aspartate. Reaction R00480 (Mbur_1980), as in step 1 of module M00527.
Step 2: 4-Phospho-L-aspartate => L-Aspartate 4-semialdehyde. Reaction R02291 (Mbur_0379), as in step 2 of module M00527.
Step 3: L-Aspartate 4-semialdehyde => L-Homoserine. L-Homoserine + NAD+ <=> L-Aspartate 4-semialdehyde + NADH + H+ (R01773, EC 1.1.1.3). Catalysed by homoserine dehydrogenase: Mbur_1087. Alternatively: L-Homoserine + NADP+ <=> L-Aspartate 4-semialdehyde + NADPH + H+ (R01775, EC 1.1.1.3). Catalysed by homoserine dehydrogenase: Mbur_1087.
Step 4: L-Homoserine => O-Succinyl-L-homoserine. Succinyl-CoA + L-Homoserine <=> CoA + O-Succinyl-L-homoserine (R01777, EC 2.3.1.46). Catalysed by homoserine O-acetyltransferase/O-succinyltransferase: Mbur_0798.
Step 5: O-Succinyl-L-homoserine => L-Cystathionine. Reaction R03260. No gene is listed for this step.
Step 6: From the product of step 3: L-Homoserine => O-Phospho-L-homoserine. Reaction R01771. No gene is listed for this step.
Step 7: O-Phospho-L-homoserine => L-Cystathionine. Reaction R13363. No gene is listed for this step.
Step 8: L-Cystathionine => L-Homocysteine. Reaction R01286. No gene is listed for this step.
Step 9: L-Homocysteine => L-Methionine. 5-Methyltetrahydropteroyltri-L-glutamate + L-Homocysteine <=> Tetrahydropteroyltri-L-glutamate + L-Methionine (R04405, EC 2.1.1.14). Catalysed by 5-methyltetrahydropteroyltriglutamate--homocysteine methyltransferase: Mbur_1754.

Shikimate pathway, phosphoenolpyruvate + erythrose-4P => chorismate (module M00022, partly present):
Step 1: Phosphoenolpyruvate + D-Erythrose 4-phosphate => 2-Dehydro-3-deoxy-D-arabino-heptonate 7-phosphate. Reaction R01826. No gene is listed for this step.
Step 2: 2-Dehydro-3-deoxy-D-arabino-heptonate 7-phosphate => 3-Dehydroquinate. Reaction R03083. No gene is listed for this step.
Step 3: 3-Dehydroquinate => 3-Dehydroshikimate. 3-Dehydroquinate <=> 3-Dehydroshikimate + H2O (R03084, EC 4.2.1.10). Catalysed by 3-dehydroquinate dehydratase I: aroD (Mbur_1999).
Step 4: 3-Dehydroshikimate => Shikimate. Shikimate + NADP+ <=> 3-Dehydroshikimate + NADPH + H+ (R02413, EC 1.1.1.25). Catalysed by shikimate dehydrogenase: aroE (Mbur_1998).
Step 5: Shikimate => Shikimate 3-phosphate. ATP + Shikimate <=> ADP + Shikimate 3-phosphate (R02412, EC 2.7.1.71). Catalysed by shikimate kinase: aroK (Mbur_0827), aroK (Mbur_0875).
Step 6: Shikimate 3-phosphate => 5-O-(1-Carboxyvinyl)-3-phosphoshikimate. Phosphoenolpyruvate + Shikimate 3-phosphate <=> Orthophosphate + 5-O-(1-Carboxyvinyl)-3-phosphoshikimate (R03460, EC 2.5.1.19). Catalysed by 3-phosphoshikimate 1-carboxyvinyltransferase: Mbur_1078.
Step 7: 5-O-(1-Carboxyvinyl)-3-phosphoshikimate => Chorismate. 5-O-(1-Carboxyvinyl)-3-phosphoshikimate <=> Chorismate + Orthophosphate (R01714, EC 4.2.3.5). Catalysed by chorismate synthase: aroC (Mbur_1012).

Phenylalanine biosynthesis, chorismate => phenylpyruvate => phenylalanine (module M00024, partly present):
Step 1: Chorismate <=> Prephenate (R01715, EC 5.4.99.5). Catalysed by chorismate mutase: aroQ (Mbur_0876).
Step 2: Prephenate => Phenylpyruvate. Prephenate <=> Phenylpyruvate + H2O + CO2 (R01373, EC 4.2.1.51). Catalysed by prephenate dehydratase: Mbur_0806.
Step 3: Phenylpyruvate => L-Phenylalanine. L-Phenylalanine + 2-Oxoglutarate <=> Phenylpyruvate + L-Glutamate (R00694, EC 2.6.1.1, 2.6.1.9). Catalysed by aspartate aminotransferase: Mbur_0428, Mbur_1888; histidinol-phosphate aminotransferase: hisC.

Tyrosine biosynthesis, chorismate => HPP => tyrosine (module M00025, partly present):
Step 1: Chorismate => Prephenate. Reaction R01715 (aroQ), as in step 1 of module M00024.
Step 2: Prephenate => 3-(4-Hydroxyphenyl)pyruvate. Prephenate + NAD+ <=> 3-(4-Hydroxyphenyl)pyruvate + CO2 + NADH + H+ (R01728, EC 1.3.1.12). Catalysed by prephenate dehydrogenase: Mbur_1997.
Step 3: 3-(4-Hydroxyphenyl)pyruvate => L-Tyrosine. L-Tyrosine + 2-Oxoglutarate <=> 3-(4-Hydroxyphenyl)pyruvate + L-Glutamate (R00734, EC 2.6.1.1, 2.6.1.9). Catalysed by aspartate aminotransferase: Mbur_0428, Mbur_1888; histidinol-phosphate aminotransferase: hisC.

Serine biosynthesis, glycerate-3P => serine (module M00020, partly present):
Step 1: 3-Phospho-D-glycerate <=> 3-Phosphonooxypyruvate. 3-Phospho-D-glycerate + NAD+ <=> 3-Phosphonooxypyruvate + NADH + H+ (R01513, EC 1.1.1.95). Catalysed by D-3-phosphoglycerate dehydrogenase / 2-oxoglutarate reductase: serA (Mbur_2385).
Step 2: 3-Phosphonooxypyruvate <=> O-Phospho-L-serine. Reaction R04173. No gene is listed for this step.
Step 3: O-Phospho-L-serine => L-Serine. O-Phospho-L-serine + H2O <=> L-Serine + Orthophosphate (R00582, EC 3.1.3.3). Catalysed by phosphoserine phosphatase: Mbur_0935.

Further reactions:
N-Succinyl-2-L-amino-6-oxoheptanedioate => N-Succinyl-LL-2,6-diaminoheptanedioate. N-Succinyl-LL-2,6-diaminoheptanedioate + 2-Oxoglutarate <=> N-Succinyl-2-L-amino-6-oxoheptanedioate + L-Glutamate (R04475, EC 2.6.1.17). Catalysed by acetylornithine/N-succinyldiaminopimelate aminotransferase: Mbur_2204.
L-Methionine => S-Adenosyl-L-methionine. Orthophosphate + Diphosphate + S-Adenosyl-L-methionine <=> ATP + L-Methionine + H2O (R00177, EC 2.5.1.6). Catalysed by S-adenosylmethionine synthetase: Mbur_1330.
2-Oxoglutarate + Acetyl-CoA => (R)-2-Hydroxybutane-1,2,4-tricarboxylate. Acetyl-CoA + H2O + 2-Oxoglutarate <=> (R)-2-Hydroxybutane-1,2,4-tricarboxylate + CoA (R00271, EC 2.3.3.14). Catalysed by methanogen homocitrate synthase: cimA (Mbur_0854).
(R)-2-Hydroxybutane-1,2,4-tricarboxylate => (Z)-But-1-ene-1,2,4-tricarboxylate. (R)-2-Hydroxybutane-1,2,4-tricarboxylate <=> (Z)-But-1-ene-1,2,4-tricarboxylate + H2O (R03444, EC 4.2.1.114). Catalysed by methanogen homoaconitase large subunit: hacA (Mbur_2263); methanogen homoaconitase small subunit: Mbur_1578.
(Z)-But-1-ene-1,2,4-tricarboxylate => Homoisocitrate. Homoisocitrate <=> (Z)-But-1-ene-1,2,4-tricarboxylate + H2O (R04371, EC 4.2.1.114). Catalysed by methanogen homoaconitase large subunit: hacA; methanogen homoaconitase small subunit: Mbur_1578.
(R)-2-Hydroxybutane-1,2,4-tricarboxylate <=> Homoisocitrate (R09720, EC 4.2.1.114). Catalysed by methanogen homoaconitase large subunit: hacA; methanogen homoaconitase small subunit: Mbur_1578.
O-Phospho-L-homoserine => L-Threonine. O-Phospho-L-homoserine + H2O <=> L-Threonine + Orthophosphate (R01466, EC 4.2.3.1). Catalysed by threonine synthase: Mbur_0457.
D-Fructose 1,6-bisphosphate <=> D-Glyceraldehyde 3-phosphate. D-Fructose 1,6-bisphosphate <=> Glycerone phosphate + D-Glyceraldehyde 3-phosphate (R01068, EC 4.1.2.13). Catalysed by fructose-bisphosphate aldolase, class II: Mbur_1969; fructose-bisphosphate aldolase / 2-amino-3,7-dideoxy-D-threo-hept-6-ulosonate synthase: Mbur_0917, Mbur_2001.
L-Arogenate => L-Phenylalanine. L-Arogenate <=> L-Phenylalanine + H2O + CO2 (R00691, EC 4.2.1.51). Catalysed by prephenate dehydratase: Mbur_0806.
D-Ribose 5-phosphate => 5-Phospho-alpha-D-ribose 1-diphosphate. ATP + D-Ribose 5-phosphate <=> AMP + 5-Phospho-alpha-D-ribose 1-diphosphate (R01049, EC 2.7.6.1). Catalysed by ribose-phosphate pyrophosphokinase: Mbur_1877.
Pyruvate => Oxaloacetate. ATP + Pyruvate + HCO3- <=> ADP + Orthophosphate + Oxaloacetate (R00344, EC 6.4.1.1). Catalysed by pyruvate carboxylase subunit A: Mbur_2426; pyruvate carboxylase subunit B: Mbur_2425.
3-Methyl-2-oxobutanoic acid => alpha-Isopropylmalate. alpha-Isopropylmalate + CoA <=> Acetyl-CoA + 3-Methyl-2-oxobutanoic acid + H2O (R01213, EC 2.3.3.13). Catalysed by 2-isopropylmalate synthase: Mbur_1781.
alpha-Isopropylmalate => (2R,3S)-3-Isopropylmalate. (2R,3S)-3-Isopropylmalate <=> alpha-Isopropylmalate (R10170, EC 4.2.1.33). Catalysed by 3-isopropylmalate/(R)-2-methylmalate dehydratase large subunit: hacA; 3-isopropylmalate/(R)-2-methylmalate dehydratase small subunit: Mbur_1631.
(2R,3S)-3-Isopropylmalate => 4-Methyl-2-oxopentanoate. (2R,3S)-3-Isopropylmalate + NAD+ <=> 4-Methyl-2-oxopentanoate + CO2 + NADH + H+ (R10052, EC 1.1.1.85). Catalysed by 3-isopropylmalate dehydrogenase: Mbur_1632.
L-Aspartate <=> Oxaloacetate. L-Aspartate + 2-Oxoglutarate <=> Oxaloacetate + L-Glutamate (R00355, EC 2.6.1.1). Catalysed by aspartate aminotransferase: Mbur_0428, Mbur_1888.
L-Aspartate => L-Asparagine. ATP + L-Aspartate + L-Glutamine + H2O <=> AMP + Diphosphate + L-Asparagine + L-Glutamate (R00578, EC 6.3.5.4). Catalysed by asparagine synthase (glutamine-hydrolysing): Mbur_0465, Mbur_1580.
L-Glutamate => L-Glutamine. ATP + L-Glutamate + Ammonia <=> ADP + Orthophosphate + L-Glutamine (R00253, EC 6.3.1.2). Catalysed by glutamine synthetase: Mbur_1975.
L-Glutamine => L-Glutamate. 2 L-Glutamate + NADP+ <=> L-Glutamine + 2-Oxoglutarate + NADPH + H+ (R00114, EC 1.4.1.13). Catalysed by glutamate synthase (NADPH) small chain: Mbur_1328.
Glycine <=> L-Serine. 5,10-Methylenetetrahydrofolate + Glycine + H2O <=> Tetrahydrofolate + L-Serine (R00945, EC 2.1.2.1). Catalysed by glycine hydroxymethyltransferase: Mbur_1813.
D-Fructose 6-phosphate <=> D-Fructose 1,6-bisphosphate. ADP + D-Fructose 6-phosphate <=> AMP + D-Fructose 1,6-bisphosphate (R05805, EC 2.7.1.146). Catalysed by ADP-dependent phosphofructokinase/glucokinase: Mbur_1338, Mbur_1339.
(S)-1-Pyrroline-5-carboxylate => L-Proline. L-Proline + NAD+ <=> (S)-1-Pyrroline-5-carboxylate + NADH + H+ (R01248, EC 1.5.1.2). Catalysed by pyrroline-5-carboxylate reductase: proC.
O-Phospho-L-serine => L-Cysteine. O-Phospho-L-serine + Hydrogen sulfide <=> L-Cysteine + Orthophosphate (R07274, EC 2.5.1.47). Catalysed by cysteine synthase: Mbur_0413.
L-Histidinol => L-Histidine. L-Histidinol + 2 NAD+ + H2O <=> L-Histidine + 2 NADH + 2 H+ (R01158, EC 1.1.1.23). Catalysed by histidinol dehydrogenase: Mbur_1103.
L-Leucine <=> 4-Methyl-2-oxopentanoate. L-Leucine + 2-Oxoglutarate <=> 4-Methyl-2-oxopentanoate + L-Glutamate (R01090, EC 2.6.1.42). Catalysed by branched-chain amino acid aminotransferase: ilvE.

Modules complete in this genome:
Valine/isoleucine biosynthesis, pyruvate => valine / 2-oxobutanoate => isoleucine (M00019)
Cysteine biosynthesis, serine => cysteine (M00021)
Tryptophan biosynthesis, chorismate => tryptophan (M00023)
Ornithine biosynthesis, glutamate => ornithine (M00028)
Citrate cycle, first carbon oxidation, oxaloacetate => 2-oxoglutarate (M00010)
Glycolysis, core module involving three-carbon compounds (M00002)
PRPP biosynthesis, ribose-5P => PRPP (M00005)
Proline biosynthesis, glutamate => proline (M00015)
Isoleucine biosynthesis, pyruvate => 2-oxobutanoate (M00535)
Pentose phosphate pathway, archaea, fructose-6P => ribose-5P (M00580)
Leucine biosynthesis, 2-oxoisovalerate => 2-oxoisocaproate (M00432)
Arginine biosynthesis, ornithine => arginine (M00844)
